Path2Models BMID000000142188: Alanine, aspartate and glutamate metabolism
Organism: Calothrix sp. PCC 7507
31 reactions and 27 genes.
The model assigns no subsystems; reactions are grouped by the KEGG pathway of their KEGG reaction, so a group may be only a fragment of its pathway. Arrows are two-way because the pipeline did not curate directions.

reaction | equation | compartment | EC | gene rule | PMID
5-phosphoribosylamine:diphosphate phospho-alpha-D-ribosyltransferase (glutamate-amidating) | H2O + L-glutamine zwitterion + 5-phosphoribosyl diphosphate <-> diphosphate(3-) + 5-phosphonato-D-ribosylaminium(1-) + L-glutamate | intracellular | 2.4.2.14 | Cal7507_4811 | -
hydrogen-carbonate:L-glutamine amido-ligase (ADP-forming, carbamate-phosphorylating) | H2O + 2 ATP + L-glutamine zwitterion + bicarbonate <-> 2 H(+) + carbamoyl phosphate(2-) + 2 ADP + L-glutamate + phosphate | intracellular | 6.3.5.5 | Cal7507_1112 or Cal7507_1962 | -
carbamoyl-phosphate:L-aspartate carbamoyltransferase | H(+) + N-carbamoyl-L-aspartate(2-) + phosphate <-> carbamoyl phosphate(2-) + L-aspartate(1-) | intracellular | 2.1.3.2 | Cal7507_3819 | -
IMP:L-aspartate ligase (GDP-forming) | H(+) + IMP(2-) + L-aspartate(1-) + GTP <-> 2 H(+) + GDP(2-) + N(6)-(1,2-dicarboxylatoethyl)-AMP(4-) + phosphate | intracellular | 6.3.4.4 | Cal7507_3621 | -
N6-(1,2-dicarboxyethyl)AMP AMP-lyase (fumarate-forming) | AMP + fumarate(2-) <-> N(6)-(1,2-dicarboxylatoethyl)-AMP(4-) | intracellular | 4.3.2.2 | Cal7507_5079 | -
N-Acetyl-L-aspartate amidohydrolase | H2O + N-acetyl-L-aspartate(2-) <-> acetate + L-aspartate(1-) | intracellular | 3.5.1.15 | Cal7507_0678 | -
L-aspartate:L-glutamine amido-ligase (AMP-forming) | H2O + ATP + L-glutamine zwitterion + L-aspartate(1-) <-> H(+) + diphosphate(3-) + AMP + L-asparagine zwitterion + L-glutamate | intracellular | 6.3.5.4 | Cal7507_3830 or Cal7507_3550 or Cal7507_4780 | -
L-Asparagine amidohydrolase | NH4(+) + L-aspartate(1-) <-> L-asparagine zwitterion + H2O | intracellular | 3.5.1.1, 3.5.1.38, 3.5.5.4 | Cal7507_3550 or Cal7507_4780 or Cal7507_3830 | -
L-aspartate:ammonia ligase (AMP-forming) | H(+) + diphosphate(3-) + AMP + L-asparagine zwitterion <-> NH4(+) + ATP + L-aspartate(1-) | intracellular | 6.3.1.1, 6.3.5.4 | Cal7507_3550 or Cal7507_3830 or Cal7507_4780 | -
L-Aspartic acid:oxygen oxidoreductase (deaminating) | H2O + dioxygen + L-aspartate(1-) <-> NH4(+) + hydrogen peroxide + oxaloacetate | intracellular | 1.4.3.15, 1.4.3.16, 1.4.3.2 | Cal7507_5269 | -
L-Aspartate ammonia-lyase | NH4(+) + fumarate(2-) <-> L-aspartate(1-) | intracellular | 3.5.1.38, 4.3.1.1 | Cal7507_2095 | -
L-Aspartate:2-oxoglutarate aminotransferase | oxaloacetate + L-glutamate <-> 2-oxoglutarate + L-aspartate(1-) | intracellular | 2.6.1.1 | Cal7507_5408 | -
L-glutamate:NAD+ oxidoreductase (deaminating) | H2O + NAD(+) + L-glutamate <-> H(+) + NADH(2-) + NH4(+) + 2-oxoglutarate | intracellular | 1.4.1.2, 1.4.1.3, 1.4.1.4 | Cal7507_5008 or Cal7507_5408 | -
L-Glutamate:NADP+ oxidoreductase (deaminating) | H2O + NADP(+) + L-glutamate <-> H(+) + NH4(+) + 2-oxoglutarate + NADPH | intracellular | 1.4.1.13, 1.4.1.2, 1.4.1.3, 1.4.1.4 | Cal7507_5008 or Cal7507_5408 | -
4-aminobutanoate:2-oxoglutarate aminotransferase | 4-oxobutanoate + L-glutamate <-> 4-aminobutanoate + 2-oxoglutarate | intracellular | 2.6.1.19 | Cal7507_1105 | -
4-aminobutyrate transaminase (pyruvate dependent) | 4-oxobutanoate + L-alanine zwitterion <-> 4-aminobutanoate + pyruvate | intracellular | 2.6.1.-, 2.6.1.96 | Cal7507_1105 | -
L-Alanine:glyoxylate aminotransferase | pyruvate + glycine <-> L-alanine zwitterion + glyoxylate | intracellular | 2.6.1.44 | Cal7507_0547 or Cal7507_2189 | -
L-Alanine:NAD+ oxidoreductase (deaminating) | H2O + L-alanine zwitterion + NAD(+) <-> H(+) + NADH(2-) + NH4(+) + pyruvate | intracellular | 1.4.1.1 | Cal7507_2189 or Cal7507_0547 | -
Succinate-semialdehyde:NAD+ oxidoreductase | 2 H(+) + NADH(2-) + succinate(2-) <-> 4-oxobutanoate + H2O + NAD(+) | intracellular | 1.2.1.16, 1.2.1.24 | Cal7507_3296 | -
(S)-1-pyrroline-5-carboxylate:NAD+ oxidoreductase | 2 H2O + (S)-1-pyrroline-5-carboxylate + NAD(+) <-> H(+) + NADH(2-) + L-glutamate | intracellular | 1.5.1.-, 1.5.1.12 | Cal7507_2206 | -
L-Glutamate:ammonia ligase (ADP-forming) | H(+) + L-glutamine zwitterion + ADP + phosphate <-> NH4(+) + ATP + L-glutamate | intracellular | 6.3.1.2 | Cal7507_1039 or Cal7507_5608 or Cal7507_4574 or Cal7507_5409 | -
L-Glutamine amidohydrolase | H2O + L-glutamine zwitterion <-> NH4(+) + L-glutamate | intracellular | 1.4.1.13, 1.4.7.1, 3.5.1.2, 3.5.1.38, 4.3.3.6, 6.3.5.4, 6.3.5.5 | Cal7507_4574 or Cal7507_5409 or Cal7507_1039 or Cal7507_5608 | -
(S)-1-pyrroline-5-carboxylate:NADP+ oxidoreductase | 2 H2O + (S)-1-pyrroline-5-carboxylate + NADP(+) <-> H(+) + NADPH + L-glutamate | intracellular | 1.5.1.12 | Cal7507_2206 | -
L-glutamine:D-fructose-6-phosphate isomerase (deaminating) | L-glutamine zwitterion + beta-D-fructofuranose 6-phosphate(2-) <-> 2-ammonio-2-deoxy-D-glucopyranose 6-phosphate(1-) + L-glutamate | intracellular | 2.6.1.16 | Cal7507_5028 or Cal7507_4002 | -
L-glutamate:NAD+ oxidoreductase (transaminating) | H(+) + NADH(2-) + 2-oxoglutarate + L-glutamine zwitterion <-> NAD(+) + 2 L-glutamate | intracellular | 1.4.1.14 | Cal7507_5008 or Cal7507_5408 or Cal7507_3830 | -
L-Glutamate:NADP+ oxidoreductase (transaminating) | H(+) + 2-oxoglutarate + L-glutamine zwitterion + NADPH <-> NADP(+) + 2 L-glutamate | intracellular | 1.4.1.13 | Cal7507_5008 or Cal7507_5408 or Cal7507_3830 | -
L-Alanine:2-oxoglutarate aminotransferase | pyruvate + L-glutamate <-> 2-oxoglutarate + L-alanine zwitterion | intracellular | 2.6.1.2 | Cal7507_0547 or Cal7507_2189 or Cal7507_5408 | -
L-alanine:oxaloacetate aminotransferase | pyruvate + L-aspartate(1-) <-> L-alanine zwitterion + oxaloacetate | intracellular | 2.6.1.12 | Cal7507_0547 or Cal7507_2189 | -
Succinate-semialdehyde:NADP+ oxidoreductase | 2 H(+) + succinate(2-) + NADPH <-> 4-oxobutanoate + H2O + NADP(+) | intracellular | 1.2.1.16, 1.2.1.79 | Cal7507_3296 | -
L-Citrulline:L-aspartate ligase (AMP-forming) | H(+) + diphosphate(3-) + AMP + (N(omega)-L-arginino)succinate(1-) <-> L-citrulline zwitterion + ATP + L-aspartate(1-) | intracellular | 6.3.4.5 | Cal7507_3774 | -
2-(Nomega-L-arginino)succinate arginine-lyase (fumarate-forming) | L-argininium(1+) + fumarate(2-) <-> (N(omega)-L-arginino)succinate(1-) | intracellular | 4.3.2.1 | Cal7507_0820 | -

Genes: Cal7507_4811, Cal7507_5079, Cal7507_3621, Cal7507_1112, Cal7507_1962, Cal7507_3819, Cal7507_0678, Cal7507_3830, Cal7507_3550, Cal7507_4780, Cal7507_5269, Cal7507_5408, Cal7507_3774, Cal7507_2095, Cal7507_0820, Cal7507_0547, Cal7507_2189, Cal7507_3296, Cal7507_5008, Cal7507_1105, Cal7507_1039, Cal7507_5608, Cal7507_4574, Cal7507_5409, Cal7507_2206, Cal7507_5028, Cal7507_4002